One subsystem of Lactobacillus paracasei strain RI-194 (Tjmoutinho/Lactobacillus), a genome-scale metabolic model of Lacticaseibacillus paracasei: 3 reactions and 2 genes.
The model file names no subsystems; reactions are grouped by the subsystem or pathway that their identifiers have in BiGG, VMH, KEGG or MetaCyc, so a group may be only a fragment of its pathway.

1. ATP:riboflavin 5'-phosphotransferase, EC 2.7.1.26
   ATP + Riboflavin ⇌ ADP + FMN + H+  (cytosol)
   Genes: 1597__SBML_DOTkSBML_DOT__peg_._623 and 1597__SBML_DOTkSBML_DOT__peg_._623

2. ATP:FMN adenylyltransferase, EC 2.7.7.2
   ATP + FMN → PPi + FAD  (cytosol)
   Genes: 1597__SBML_DOTkSBML_DOT__peg_._623 and 1597__SBML_DOTkSBML_DOT__peg_._623

3. 2,5-Diamino-6-hydroxy-4-(5-phosphoribosylamino)-pyrimidine 2-aminohydrolase, EC 3.5.4.26
   H2O + H+ + 2,5-Diamino-6-(5'-phosphoribosylamino)-4-pyrimidineone → NH3 + 5-Amino-6--5-phosphoribosylaminouracil  (cytosol)
   Genes: 1597__SBML_DOTkSBML_DOT__peg_._2898

Subsystem: Riboflavin metabolism